One subsystem of EMBL GEMs Lachnospiraceae bacterium KH1P17, a genome-scale metabolic model of Lachnospiraceae bacterium KH1P17: 3 reactions and 2 genes.
The model file names no subsystems; reactions are grouped by the subsystem or pathway that their identifiers have in BiGG, VMH, KEGG or MetaCyc, so a group may be only a fragment of its pathway.

- DCMP + H+ + H2O ⇌ DUMP + Ammonium in the cytosol. DCMP deaminase (EC 3.5.4.12), encoded by WP_079483031.1.
- Cytidine + ITP → CMP + H+ + IDP in the cytosol. ITP:cytidine 5'-phosphotransferase (EC 2.7.1.48), encoded by WP_079484627.1.
- ITP + Uridine → H+ + IDP + UMP in the cytosol. Uridine kinase (ITP:Uridine) (EC 2.7.1.48), encoded by WP_079484627.1.

Subsystem: Pyrimidine metabolism